AGORA2 Salmonella enterica subsp enterica serovar Montevideo str 413180: Taurine and hypotaurine metabolism
Organism: Salmonella enterica subsp enterica serovar Montevideo str 413180
3 reactions and 7 genes.

reaction | equation | compartment | EC | gene rule | PMID
3-Sulfoalanine Carboxy-Lyase | L-cysteate(1-) + H+ → CO2 + Taurine | cytosol | 4.1.1.15, 4.1.1.29 | WP_000978690.1 or WP_001278580.1 | -
L-arginine:taurine amidinotransferase | L-arginine + Taurine ⇌ Ornithine + Taurocyamine | cytosol | - | QX48_RS00720 or WP_000130179.1 or QX48_RS21725 or QX48_RS10135 | -
Hypotaurine:NAD+ Oxidoreductase | H2O + Hypotaurine + NAD+ ⇌ H+ + NADH + Taurine | cytosol | - | WP_000160775.1 | -